One subsystem of 1254.353 (emmamglass/ProbioticsAndWomensHealth), a genome-scale metabolic model of Pediococcus acidilactici: 3 reactions and 7 genes.
The model file names no subsystems; reactions are grouped by the subsystem or pathway that their identifiers have in BiGG, VMH, KEGG or MetaCyc, so a group may be only a fragment of its pathway.
The model names genes by KEGG entries, such as paci:A4V11_01885. These are probably homologs, not this organism's own genes.

- 2 Acetyl-CoA ⇌ Acetoacetyl-CoA + CoA in the cytosol. Acetyl-Coa C-Acyltransferase, Putative / 3-Ketoacyl-Coa Thiolase, Putative (EC 2.3.1.9), encoded by paci:A4V11_01885.
- 1-Alcohol + NAD ⇌ RCHO + NADH + H+ in the cytosol. primary_alcohol:NAD+ oxidoreductase (EC 1.1.1.1, 1.1.1.71), encoded by efl:EF62_0496 or efa:EF0111 or wko:WKK_04440 or paci:A4V11_05065 or reh:H16_B1699.
- Crotonyl-CoA + H2O ⇌ (S)-3-Hydroxybutyryl-CoA in the cytosol. Probable Enoyl-Coa Hydratase/Isomerase (EC 4.2.1.-, 4.2.1.17, 4.2.1.55), encoded by dex:HWD60_13890.

Subsystem: Fatty Acid Degradation